sophoraflavanone G biosynthesis in an organism or community that the file does not name
Subsystem of SR_BR_Cellulose (itsamit/BovineGut), a genome-scale metabolic model of an organism or community that the file does not name. It holds 3 reactions and 3 genes.
The model file names no subsystems; reactions are grouped by the subsystem or pathway that their identifiers have in BiGG, VMH, KEGG or MetaCyc, so a group may be only a fragment of its pathway.

1. dimethylallyl-diphosphate:leachianone-G 2''-dimethylallyltransferase (rxn14090_c0sr), EC 2.5.1.71
   Leachianone G + DMAPP <-> Sophoraflavanone G + PPi + H+  (c0sr)
   Genes: fig|6666666.1104745.peg.1678

2. dimethylallyl-diphosphate:leachianone-G 2''-dimethylallyltransferase (rxn14090_c0br), EC 2.5.1.71
   Leachianone G + DMAPP <-> Sophoraflavanone G + PPi + H+  (c0br)
   Genes: fig|6666666.1104739.peg.504

3. dimethylallyl-diphosphate:naringenin 8-dimethylallyltransferase (rxn14264_c0br), EC 2.5.1.70
   Naringenin + DMAPP <-> Flavaprenin + PPi + H+  (c0br)
   Genes: fig|6666666.1104739.peg.889

Genes: fig|6666666.1104745.peg.1678, fig|6666666.1104739.peg.504, fig|6666666.1104739.peg.889